One subsystem of G61_gf (liaochen1988/Deep_learning_metabolomics_Sergei), a genome-scale metabolic model of an organism or community that the file does not name: 23 reactions and 2 genes.
The model file names no subsystems; reactions are grouped by the subsystem or pathway that their identifiers have in BiGG, VMH, KEGG or MetaCyc, so a group may be only a fragment of its pathway.

- Gly asn L + H2O <=> L-Asparagine + Glycine in the cytosol. Aminopeptidase, no gene assigned.
- Gly asp L + H2O <=> L-Aspartate + Glycine in the cytosol. Aminopeptidase, no gene assigned.
- Ala L asp L + H2O <=> L-Alanine + L-Aspartate in the cytosol. Aminopeptidase, no gene assigned.
- H2O + H+ + Met L ala L C8H16N2O3S <=> L-Alanine + L-Methionine in the cytosol. Aminopeptidase, no gene assigned.
- Ala L glu L + H2O <=> L-Alanine + L-Glutamate in the cytosol. Aminopeptidase, no gene assigned.
- Gly glu L + H2O <=> L-Glutamate + Glycine in the cytosol. Aminopeptidase, no gene assigned.
- 2-Oxoglutarate + N6 Acetyl LL 2 6 diaminoheptanedioate + H+ <=> N Acetyl L 2 amino 6 oxopimelate + L-Glutamate in the cytosol. Acetyldiaminopimelate transaminase, no gene assigned.
- L-Aspartate + ATP + L-Citrulline => AMP + N(omega)-(L-Arginino)succinate + Diphosphate + H+ in the cytosol. Argininosuccinate synthase, reversible, no gene assigned.
- Gly pro L C7H12N2O3 + H2O => Glycine + H+ + L-Proline in the cytosol. Aminopeptidase, no gene assigned.
- 4-Phospho-L-aspartate + NADPH + H+ <=> L-Aspartate 4-semialdehyde + NADP+ + Phosphate in the cytosol. Aspartate-semialdehyde dehydrogenase, no gene assigned.
- L-Aspartate 4-semialdehyde + H+ + NADPH + Putrescine <=> Carboxyspermidine + H2O + NADP+ in the cytosol. Carboxyspermidine dehydrogenase (EC 1.5.1.43), no gene assigned.
- Carboxyspermidine + H+ <=> Spermidine + CO2 in the cytosol. Carboxynorspermidine decarboxylase (EC 4.1.1.96), no gene assigned.
- 2-Dehydro-3-deoxy-D-arabino-heptonate 7-phosphate => 3-Dehydroquinate + Phosphate in the cytosol. 3-dehydroquinate synthase, no gene assigned.
- Glyceraldehyde 3-phosphate + L-Glutamine + Alpha-D-Ribose 5-phosphate => L-Glutamate + 3 H2O + H+ + Phosphate + Pyridoxal 5'-phosphate in the cytosol. Pyridoxal-5-phosphate synthase, encoded by GCOGNHGI_00510 and GCOGNHGI_00511.
- Phosphoenolpyruvate + Shikimate 5-phosphate <=> 5-O-(1-Carboxyvinyl)-3-phosphoshikimate + Phosphate in the cytosol. 3-phosphoshikimate 1-carboxyvinyltransferase, no gene assigned.
- 5-O-(1-Carboxyvinyl)-3-phosphoshikimate => Chorismate + Phosphate in the cytosol. Chorismate synthase, no gene assigned.
- Isovaleryl-CoA + Phosphate => CoA + Isovaleryl phosphate in the cytosol. Isovaleryl coa phosphotransacetylation, no gene assigned.
- ADP + Isovaleryl phosphate => 3 methylbutanoic acid + ATP in the cytosol. Isovaleryl p acyl kinase, no gene assigned.
- Isobutyryl-CoA + Phosphate => CoA + Isobutyryl phosphate in the cytosol. Isobutyryl phosphotransacetylase, no gene assigned.
- ADP + Isobutyryl phosphate => 2 methylpropanoic acid + ATP in the cytosol. Isobutyryl p acyl kinase, no gene assigned.
- 2 methylpropanoic acid [cytosol] + H+ [cytosol] <=> 2 methylpropanoic acid [extracellular space] + H+ [extracellular space]. 2 methylpropanoic acid transport H symport, no gene assigned.
- L-Homoserine + O-Phospho-L-serine => O-Phospho-L-homoserine + L-Serine in the cytosol. Phosphoserine:homoserine phosphotransferase, no gene assigned.
- Carbamoyl phosphate + Ornithine <=> L-Citrulline + H+ + Phosphate in the cytosol. Ornithine carbamoyltransferase, no gene assigned.

Subsystem: Amino Acid Metabolism